# Cardiolipin Biosynthesis CL(16:1(9Z)/20:4(5Z,8Z,11Z,14Z)/22:5(4Z,7Z,10Z,13Z,16Z)/22:5(4Z,7Z,10Z,13Z,16Z)) (SMP0069247, PW070260)

Organism: Mus musculus
Category: Metabolite Pathway / Metabolic
Propagated by homology from SMP0027798

## Description
Cardiolipin (CL) is an important component of the inner mitochondrial membrane where it constitutes about 20% of the total lipid composition. It is essential for the optimal function of numerous enzymes that are involved in mitochondrial energy metabolism (Wikipedia). Cardiolipin biosynthesis occurs mainly in the mitochondria, but there also exists an alternative synthesis route for CDP-diacylglycerol that takes place in the endoplasmic reticulum. This second route may supplement this pathway. All membrane-localized enzymes are coloured dark green in the image. First, dihydroxyacetone phosphate (or glycerone phosphate) from glycolysis is used by the cytosolic enzyme glycerol-3-phosphate dehydrogenase [NAD(+)] to synthesize sn-glycerol 3-phosphate. Second, the mitochondrial outer membrane enzyme glycerol-3-phosphate acyltransferase esterifies an acyl-group to the sn-1 position of sn-glycerol 3-phosphate to form 1-acyl-sn-glycerol 3-phosphate (lysophosphatidic acid or LPA). Third, the enzyme 1-acyl-sn-glycerol-3-phosphate acyltransferase converts LPA into phosphatidic acid (PA or 1,2-diacyl-sn-glycerol 3-phosphate) by esterifying an acyl-group to the sn-2 position of the glycerol backbone. PA is then transferred to the inner mitochondrial membrane to continue cardiolipin synthesis. Fourth, magnesium-dependent phosphatidate cytidylyltransferase catalyzes the conversion of PA into CDP-diacylglycerol. Fifth, CDP-diacylglycerol--glycerol-3-phosphate 3-phosphatidyltransferase synthesizes phosphatidylglycerophosphate (PGP). Sixth, phosphatidylglycerophosphatase and protein-tyrosine phosphatase dephosphorylates PGP to form phosphatidylglycerol (PG). Last, cardiolipin synthase catalyzes the synthesis of cardiolipin by transferring a phosphatidyl group from a second CDP-diacylglycerol to PG. It requires a divalent metal cation cofactor.

## Steps
1. NADH + Dihydroxyacetone phosphate + Hydrogen Ion => NAD + Glycerol 3-phosphate; catalysed by Glycerol-3-phosphate dehydrogenase [NAD(+)], cytoplasmic (Gpd1)
2. Palmitoleyl-CoA + Glycerol 3-phosphate => Coenzyme A + LPA(16:1(9Z)/0:0); catalysed by Glycerol-3-phosphate acyltransferase 1, mitochondrial (Gpam)
3. LPA(16:1(9Z)/0:0) + Arachidonyl-CoA => Coenzyme A + PA(16:1(9Z)/20:4(5Z,8Z,11Z,14Z)); catalysed by 1-acyl-sn-glycerol-3-phosphate acyltransferase epsilon (Agpat5)
4. Transport: PA(16:1(9Z)/20:4(5Z,8Z,11Z,14Z)) [Mitochondrial Outer Membrane] => PA(16:1(9Z)/20:4(5Z,8Z,11Z,14Z)) [Mitochondrial Inner Membrane]
5. Cytidine triphosphate + PA(16:1(9Z)/20:4(5Z,8Z,11Z,14Z)) => Pyrophosphate + CDP-DG(16:1(9Z)/20:4(5Z,8Z,11Z,14Z)); catalysed by Phosphatidate cytidylyltransferase 2 (Cds2); EC 2.7.7.41
6. CDP-DG(16:1(9Z)/20:4(5Z,8Z,11Z,14Z)) + Glycerol 3-phosphate => Cytidine monophosphate + PGP(16:1(9Z)/20:4(5Z,8Z,11Z,14Z)); catalysed by CDP-diacylglycerol--glycerol-3-phosphate 3-phosphatidyltransferase, mitochondrial (Pgs1); EC 2.7.8.5
7. Water + PGP(16:1(9Z)/20:4(5Z,8Z,11Z,14Z)) => Phosphate + PG(16:1(9Z)/20:4(5Z,8Z,11Z,14Z)); catalysed by Phosphatidylglycerophosphatase and protein-tyrosine phosphatase 1 (Ptpmt1)
8. CDP-DG(22:5(4Z,7Z,10Z,13Z,16Z)/22:5(4Z,7Z,10Z,13Z,16Z)) + PG(16:1(9Z)/20:4(5Z,8Z,11Z,14Z)) => Cytidine monophosphate + CL(16:1(9Z)/20:4(5Z,8Z,11Z,14Z)/22:5(4Z,7Z,10Z,13Z,16Z)/22:5(4Z,7Z,10Z,13Z,16Z)); catalysed by Cardiolipin synthase (CMP-forming) (Crls1)

## Linked pathways
Glycolysis via Dihydroxyacetone phosphate

## Proteins
Glycerol-3-phosphate acyltransferase 1, mitochondrial (Gpam, Q61586); Phosphatidylglycerophosphatase and protein-tyrosine phosphatase 1 (Ptpmt1, Q66GT5); CDP-diacylglycerol--glycerol-3-phosphate 3-phosphatidyltransferase, mitochondrial (Pgs1, Q8BHF7); Phosphatidate cytidylyltransferase 2 (Cds2, Q99L43); 1-acyl-sn-glycerol-3-phosphate acyltransferase epsilon (Agpat5, Q9D1E8); Cardiolipin synthase (CMP-forming) (Crls1, Q80ZM8); Glycerol-3-phosphate dehydrogenase [NAD(+)], cytoplasmic (Gpd1, P13707)

## Metabolites
Arachidonyl-CoA; CDP-DG(16:1(9Z)/20:4(5Z,8Z,11Z,14Z)); CDP-DG(22:5(4Z,7Z,10Z,13Z,16Z)/22:5(4Z,7Z,10Z,13Z,16Z)); CL(16:1(9Z)/20:4(5Z,8Z,11Z,14Z)/22:5(4Z,7Z,10Z,13Z,16Z)/22:5(4Z,7Z,10Z,13Z,16Z)); Coenzyme A; Cytidine monophosphate; Cytidine triphosphate; Dihydroxyacetone phosphate; Glycerol 3-phosphate; Hydrogen Ion; LPA(16:1(9Z)/0:0); NAD; NADH; PA(16:1(9Z)/20:4(5Z,8Z,11Z,14Z)); PG(16:1(9Z)/20:4(5Z,8Z,11Z,14Z)); PGP(16:1(9Z)/20:4(5Z,8Z,11Z,14Z)); Palmitoleyl-CoA; Phosphate; Pyrophosphate; Water

## References
PMID 22409430